One subsystem of Chryseobacterium_0 (cgj-tang/MAMBO_MCMC_run), a genome-scale metabolic model of an organism or community that the file does not name: 3 reactions and 1 gene.
The model file names no subsystems; reactions are grouped by the subsystem or pathway that their identifiers have in BiGG, VMH, KEGG or MetaCyc, so a group may be only a fragment of its pathway.

1. salicylate,NADH:oxygen oxidoreductase, EC 1.14.13.1
   NADH + O2 + 2 H+ + 4-Hydroxymethylsalicylate -> H2O + NAD + CO2 + 4-Hydroxymethylcatechol  (cytosol_0)
   Genes: kb|g.1984.peg.4052

2. salicylate,NADH:oxygen oxidoreductase, EC 1.14.13.1
   NADH + O2 + 2 H+ + m-Cresotic acid -> H2O + NAD + CO2 + 4-Methylcatechol  (cytosol_0)
   Genes: kb|g.1984.peg.4052

3. salicylate,NADH:oxygen oxidoreductase, EC 1.14.13.1
   NADH + O2 + 2 H+ + 3-Methylsalicylate -> H2O + NAD + CO2 + 3-Methylcatechol  (cytosol_0)
   Genes: kb|g.1984.peg.4052

Subsystem: Naphthalene degradation